carveme_com (YunliEricHsieh/IMIC): Reactions with no subsystem (part 32 of 64)
Organism: an organism or community that the file does not name
20797 reactions and 10497 genes.

reaction | equation | compartment | EC | gene rule | PMID
MNXR188454_c13_r | MNXM1 + MNXM1102376 → H2O + MNXM511 | cytosol_13 | - | HLV40_RS13615 | -
MNXR188456_c13_r | MNXM738702 + MNXM511 → MNXM5 + MNXM1102150 | cytosol_13 | - | - | -
MNXR188916_c13 | MNXM234 + MNXM1102150 → MNXM281 + MNXM257 | cytosol_13 | - | HLV40_RS00920 or HLV40_RS13650 | -
MNXR97804_c13 | MNXM3 + MNXM257 → MNXM40333 + MNXM152 | cytosol_13 | - | - | -
MNXR101937_c13 | MNXM3 + MNXM152 → MNXM40333 + MNXM394 | cytosol_13 | - | HLV40_RS02010 or HLV40_RS12330 | -
MNXR97809_c13 | H2O + MNXM394 → MNXM1 + MNXM11 + MNXM257 | cytosol_13 | - | HLV40_RS07875 | -
MNXR97405_c13 | MNXM1 + MNXM738702 + MNXM148224 → MNXM5 + MNXM1102194 | cytosol_13 | - | - | -
MNXR160669_c13 | MNXM735438 + MNXM741664 + MNXM1102194 → H2O + MNXM148224 + MNXM76 | cytosol_13 | - | HLV40_RS04375 | -
MNXR104858_c13 | MNXM3 + MNXM738068 + MNXM622 + MNXM76 → MNXM1 + H2O + MNXM11 + MNXM728294 + MNXM1105732 + MNXM13 + MNXM107505 + MNXM960 | cytosol_13 | - | HLV40_RS04430 | -
MNXR95693_c13 | MNXM1105732 → MNXM1105731 | cytosol_13 | - | HLV40_RS13260 | -
MNXR190644_c13 | MNXM3 + 2 MNXM1105731 → MNXM1 + MNXM40333 + MNXM9 + MNXM1104679 | cytosol_13 | - | HLV40_RS09870 | -
MNXR190640_c13 | H2O + MNXM1104679 → 2 MNXM1105731 | cytosol_13 | - | HLV40_RS00570 | -
MNXR95697_c13 | MNXM1105731 + MNXM161 → MNXM23 + MNXM366 | cytosol_13 | - | HLV40_RS13260 | -
MNXR188625_c13 | MNXM8 + MNXM23 + MNXM727276 → MNXM10 + MNXM1104266 + MNXM13 | cytosol_13 | - | - | -
MNXR157557_c13_r | 2 MNXM1 + MNXM10 + MNXM1093031 → H2O + MNXM8 + MNXM1093035 | cytosol_13 | - | HLV40_RS11035 | -
MNXR157557_c13 | H2O + MNXM8 + MNXM1093035 → 2 MNXM1 + MNXM10 + MNXM1093031 | cytosol_13 | - | HLV40_RS11005 or HLV40_RS11045 | -
MNXR157556_c13 | H2O + MNXM1093031 → MNXM741173 + MNXM792 | cytosol_13 | - | HLV40_RS11070 or HLV40_RS11075 | -
MNXR157559_c13 | MNXM3 + MNXM943 + MNXM741173 → MNXM1 + MNXM40333 + MNXM9 + MNXM1093024 | cytosol_13 | - | HLV40_RS11035 | -
MNXR157558_c13 | H2O + MNXM735438 + MNXM1093024 → MNXM729302 + MNXM732620 + MNXM1093035 | cytosol_13 | - | HLV40_RS10900 or HLV40_RS11010 | -
MNXR189721_c13 | MNXM732620 + MNXM738804 → H2O + MNXM1106045 | cytosol_13 | - | - | -
MNXR145590_c13 | MNXM741334 + MNXM1106045 → H2O + MNXM729076 + MNXM738804 | cytosol_13 | - | HLV40_RS11555 | -
MNXR188373_c13 | H2O + MNXM3 + MNXM738804 → MNXM1102072 + MNXM9 + MNXM11 | cytosol_13 | - | none (spontaneous) | -
MNXR138149_c13 | MNXM1102072 + MNXM1020 + MNXM1107418 → MNXM1 + MNXM1103313 + MNXM738804 + MNXM304 | cytosol_13 | - | HLV40_RS11030 | -
MNXR152703_c13 | H2O + MNXM1103313 → MNXM168 + MNXM736134 | cytosol_13 | - | - | -
MNXR110946_c13 | MNXM1 + MNXM726805 → H2O + MNXM1091615 | cytosol_13 | - | HLV40_RS02605 | -
MNXR159798_c13 | H2O + MNXM1091615 → MNXM1 + MNXM727276 + MNXM552 | cytosol_13 | - | HLV40_RS14940 | -
MNXR189560_c13 | MNXM1 + H2O + MNXM1103734 → MNXM729302 + MNXM1532 | cytosol_13 | - | HLV40_RS08570 | -
MNXR97489_c13 | MNXM1 + MNXM738702 + MNXM936 → MNXM5 + MNXM114283 | cytosol_13 | - | - | -
MNXR97815_c13 | MNXM5 + MNXM772 → MNXM1 + MNXM738702 + MNXM386 | cytosol_13 | - | HLV40_RS03470 | -
MNXR109861_c13 | MNXM1 + MNXM738702 + MNXM936 → MNXM5 + MNXM582 | cytosol_13 | - | HLV40_RS14055 or HLV40_RS15040 | -
MNXR99877_c13 | MNXM5 + MNXM66 → MNXM1 + MNXM738702 + MNXM77 | cytosol_13 | - | HLV40_RS00985 | -
MNXR97779_c13 | MNXM1 + MNXM738702 + MNXM959 → MNXM5 + MNXM593 | cytosol_13 | - | HLV40_RS04505 and HLV40_RS04645 | -
MNXR102345_c13 | MNXM3 + MNXM144 + MNXM593 → MNXM1 + MNXM11 + MNXM728294 + MNXM734864 | cytosol_13 | - | - | -
MNXR191053_c13 | 3 MNXM1 + 2 MNXM738702 + MNXM402 + MNXM1106093 → H2O + 2 MNXM5 + MNXM314 + MNXM727276 + MNXM13 | cytosol_13 | - | HLV40_RS09825 | -
MNXR191004_c13 | MNXM3 + MNXM314 + MNXM727276 → MNXM11 + MNXM728294 + MNXM1104283 | cytosol_13 | - | HLV40_RS03290 | -
MNXR190984_c13 | H2O + MNXM1104283 → MNXM1 + MNXM314 + MNXM727276 | cytosol_13 | - | HLV40_RS01870 or HLV40_RS09800 | -
MNXR191057_c13 | 3 MNXM1 + 2 MNXM738702 + MNXM314 + MNXM1106093 → H2O + 2 MNXM5 + MNXM108 + MNXM727276 + MNXM13 | cytosol_13 | - | HLV40_RS09825 | -
MNXR94774_c13 | MNXM3 + MNXM108 + MNXM34740 → MNXM11 + MNXM728294 + MNXM734041 | cytosol_13 | - | - | -
MNXR189826_c13_r | MNXM1 + MNXM728294 + MNXM1104453 → MNXM3 + MNXM1104056 | cytosol_13 | - | HLV40_RS01820 | -
MNXR188742_c13 | H2O + MNXM1104056 → MNXM9 + MNXM1108051 | cytosol_13 | - | HLV40_RS01025 or HLV40_RS13640 | -
MNXR145632_c13 | MNXM9 + MNXM1104039 → MNXM1106065 + MNXM1104617 | cytosol_13 | - | - | -
MNXR188421_c13 | H2O + MNXM1104617 → MNXM1137670 + MNXM1104527 | cytosol_13 | - | HLV40_RS01880 or HLV40_RS03720 or HLV40_RS04005 or HLV40_RS07435 or HLV40_RS08025 or HLV40_RS12950 | -
MNXR183534_c13 | H2O + MNXM1104527 → MNXM1137670 + MNXM1106000 | cytosol_13 | - | HLV40_RS01880 or HLV40_RS03720 or HLV40_RS04005 or HLV40_RS07435 or HLV40_RS08025 or HLV40_RS12950 | -
MNXR187724_c13 | MNXM9 + MNXM1106000 → H2O + MNXM1104316 | cytosol_13 | - | HLV40_RS03655 | -
MNXR191970_c13 | H2O + MNXM1104316 → MNXM1137670 + MNXM1105858 | cytosol_13 | - | - | -
MNXR191107_c13 | MNXM1105858 → MNXM1105856 | cytosol_13 | - | HLV40_RS11235 | -
MNXR191105_c13 | MNXM5 + MNXM1105856 → MNXM1 + MNXM738702 + MNXM1104491 | cytosol_13 | - | HLV40_RS02420 or HLV40_RS12735 | -
MNXR192434_c13_r | MNXM1 + MNXM738702 + MNXM1104491 → MNXM5 + MNXM1105858 | cytosol_13 | - | HLV40_RS02420 or HLV40_RS12735 | -
MNXR195425_c13 | H2O + MNXM1105858 → MNXM9 + MNXM1137670 | cytosol_13 | - | HLV40_RS14115 | -
MNXR151169_c13_r | MNXM1106065 + MNXM1137670 → MNXM9 + MNXM726888 | cytosol_13 | - | HLV40_RS02035 or HLV40_RS06520 | -
MNXR145636_c13 | MNXM9 + MNXM1093344 → MNXM1106065 + MNXM1104039 | cytosol_13 | - | HLV40_RS10705 | -
MNXR145636_c13_r | MNXM1106065 + MNXM1104039 → MNXM9 + MNXM1093344 | cytosol_13 | - | - | -
MNXR145639_c13_r | MNXM1093344 + MNXM1106065 → MNXM9 + MNXM1104130 | cytosol_13 | - | HLV40_RS13260 | -
MNXR145639_c13 | MNXM9 + MNXM1104130 → MNXM1093344 + MNXM1106065 | cytosol_13 | - | HLV40_RS10705 | -
MNXR192018_c13 | MNXM1106065 → MNXM1105858 | cytosol_13 | - | HLV40_RS03910 or HLV40_RS05180 or HLV40_RS13265 | -
MNXR195411_c13 | MNXM1105858 → MNXM1137717 | cytosol_13 | - | HLV40_RS03810 | -
MNXR195408_c13 | H2O + MNXM1137717 → MNXM9 + MNXM1105941 | cytosol_13 | - | HLV40_RS01225 or HLV40_RS13015 | -
MNXR192546_c13 | MNXM735438 + MNXM1105941 → MNXM1 + H2O + MNXM1105765 | cytosol_13 | - | HLV40_RS11500 | -
MNXR189219_c13 | H2O + MNXM8 + MNXM1105765 → 2 MNXM1 + MNXM10 + MNXM1107695 | cytosol_13 | - | (HLV40_RS06020 and HLV40_RS10230) or (HLV40_RS01065 and HLV40_RS06020 and HLV40_RS10230) | -
MNXR157561_c13_r | 2 MNXM1 + MNXM10 + MNXM1093026 → H2O + MNXM8 + MNXM1093032 | cytosol_13 | - | HLV40_RS11035 | -
MNXR157561_c13 | H2O + MNXM8 + MNXM1093032 → 2 MNXM1 + MNXM10 + MNXM1093026 | cytosol_13 | - | HLV40_RS11005 or HLV40_RS11045 | -
MNXR157560_c13 | H2O + MNXM1093026 → MNXM741173 + MNXM144 | cytosol_13 | - | - | -
MNXR157563_c13 | MNXM3 + MNXM741173 + MNXM350 → MNXM1 + MNXM40333 + MNXM9 + MNXM1093023 | cytosol_13 | - | HLV40_RS11035 | -
MNXR157562_c13 | H2O + MNXM735438 + MNXM1093023 → MNXM729302 + MNXM732620 + MNXM1093032 | cytosol_13 | - | HLV40_RS11035 | -
MNXR138590_c13 | MNXM732620 + MNXM738804 → H2O + MNXM2245 | cytosol_13 | - | HLV40_RS06160 or HLV40_RS06790 | -
MNXR151715_c13 | MNXM741334 + MNXM2245 → H2O + MNXM729076 + MNXM738804 | cytosol_13 | - | HLV40_RS11555 | -
MNXR106628_c13 | MNXM738804 → MNXM1275 | cytosol_13 | - | HLV40_RS01005 or HLV40_RS06675 or HLV40_RS11555 or HLV40_RS13595 or HLV40_RS14535 or (HLV40_RS01005 and HLV40_RS09325) or (HLV40_RS01005 and HLV40_RS14535) or (HLV40_RS06675 and HLV40_RS09325) or (HLV40_RS06675 and HLV40_RS13595) or (HLV40_RS06675 and HLV40_RS14535) | -
MNXR155465_c13 | H2O + MNXM1105936 + MNXM1275 → MNXM729302 + MNXM1105762 + MNXM276 | cytosol_13 | - | HLV40_RS15040 | -
MNXR154234_c13_r | MNXM1105762 + MNXM1094014 → 2 MNXM1 + MNXM1105936 + MNXM1094015 | cytosol_13 | - | HLV40_RS03505 or HLV40_RS14525 | -
MNXR155466_c13 | H2O + MNXM1105936 + MNXM1148 → MNXM1714 + MNXM729302 + MNXM1105762 | cytosol_13 | - | HLV40_RS15040 | -
MNXR154235_c13_r | MNXM1105762 + MNXM1093996 → 2 MNXM1 + MNXM1105936 + MNXM1093997 | cytosol_13 | - | HLV40_RS03505 or HLV40_RS14525 | -
MNXR155467_c13 | MNXM1105936 + MNXM162989 → MNXM957 + MNXM1105762 | cytosol_13 | - | HLV40_RS06730 or HLV40_RS10290 | -
MNXR154236_c13_r | MNXM1105762 + MNXM1094000 → 2 MNXM1 + MNXM1105936 + MNXM1094001 | cytosol_13 | - | HLV40_RS03505 or HLV40_RS14525 | -
MNXR155468_c13 | H2O + MNXM1105936 + MNXM694 → MNXM729302 + MNXM1105762 + MNXM392 | cytosol_13 | - | HLV40_RS07625 | -
MNXR154237_c13_r | MNXM1105762 + MNXM1094025 → 2 MNXM1 + MNXM1105936 + MNXM1094026 | cytosol_13 | - | HLV40_RS03505 or HLV40_RS14525 | -
MNXR155839_c13 | H2O + MNXM1105936 + MNXM1104802 → MNXM729302 + MNXM1105762 + MNXM916 | cytosol_13 | - | HLV40_RS13660 | -
MNXR154238_c13_r | MNXM1105762 + MNXM1093698 → 2 MNXM1 + MNXM1105936 + MNXM1093699 | cytosol_13 | - | HLV40_RS03505 | -
MNXR192594_c13 | MNXM1 + MNXM1105936 + MNXM1104451 → MNXM13 + MNXM1105762 + MNXM1104270 | cytosol_13 | - | HLV40_RS08465 or HLV40_RS11105 | -
MNXR154239_c13_r | MNXM1105762 + MNXM1092710 → 2 MNXM1 + MNXM1105936 + MNXM1093998 | cytosol_13 | - | HLV40_RS03505 | -
MNXR160668_c13 | 2 MNXM1 + H2O + MNXM1105936 + MNXM1093965 → MNXM729302 + MNXM1105762 + MNXM730221 | cytosol_13 | - | HLV40_RS15025 | -
MNXR154240_c13_r | MNXM1105762 + MNXM1091994 → 2 MNXM1 + MNXM1105936 + MNXM1091996 | cytosol_13 | - | HLV40_RS03505 | -
MNXR103131_c13 | 3 MNXM1105936 + MNXM351 → 3 MNXM1105762 + MNXM1108136 | cytosol_13 | - | HLV40_RS02305 | -
MNXR154241_c13_r | MNXM1105762 + MNXM1091951 → 2 MNXM1 + MNXM1105936 + MNXM1091952 | cytosol_13 | - | HLV40_RS03505 | -
MNXR105196_c13 | MNXM1105936 + MNXM733470 → MNXM1105762 + MNXM732308 | cytosol_13 | - | HLV40_RS04620 | -
MNXR152808_c13_r | MNXM1105762 + MNXM1106007 → MNXM1093479 + MNXM1105936 | cytosol_13 | - | HLV40_RS03505 or HLV40_RS13125 | -
MNXR192390_c13_r | MNXM1105762 + MNXM1104173 → MNXM1104283 + MNXM1105936 | cytosol_13 | - | HLV40_RS03505 or HLV40_RS14525 | -
MNXR105198_c13_r | H2O + MNXM732308 → MNXM147789 | cytosol_13 | - | HLV40_RS15105 | -
MNXR100745_c13_r | MNXM8 + MNXM147789 → MNXM1 + MNXM10 + MNXM147794 | cytosol_13 | - | HLV40_RS03115 or HLV40_RS16115 | -
MNXR111060_c13_r | 2 MNXM1 + MNXM10 + MNXM1406 → H2O + MNXM8 + MNXM1378 | cytosol_13 | - | HLV40_RS08225 | -
MNXR100113_c13 | H2O + MNXM5 + MNXM1378 → 2 MNXM1 + MNXM738702 + MNXM1406 | cytosol_13 | - | HLV40_RS10900 or HLV40_RS11010 | -
MNXR100114_c13 | H2O + MNXM1406 → MNXM192 + MNXM741173 | cytosol_13 | - | HLV40_RS11005 or HLV40_RS11045 | -
MNXR94991_c13_r | 2 MNXM1 + MNXM738702 + MNXM192 → H2O + MNXM5 + MNXM422 | cytosol_13 | - | - | -
MNXR100389_c13 | MNXM5 + MNXM734080 → MNXM738702 + MNXM13 + MNXM145 | cytosol_13 | - | HLV40_RS06545 | -
MNXR190886_c13 | MNXM145 → MNXM39 + MNXM1102294 | cytosol_13 | - | HLV40_RS00945 | -
MNXR99475_c13 | MNXM8 + MNXM39 → MNXM10 + MNXM13 | cytosol_13 | - | HLV40_RS06925 | -
MNXR189219_c13_r | 2 MNXM1 + MNXM10 + MNXM1107695 → H2O + MNXM8 + MNXM1105765 | cytosol_13 | - | HLV40_RS14950 | -
MNXR192546_c13_r | MNXM1 + H2O + MNXM1105765 → MNXM735438 + MNXM1105941 | cytosol_13 | - | HLV40_RS12465 | -
MNXR189676_c13 | MNXM8 + MNXM1105941 → MNXM1 + MNXM10 + MNXM1102163 | cytosol_13 | - | HLV40_RS01055 | -
MNXR145064_c13_r | MNXM1 + MNXM10 + MNXM731056 → MNXM8 + MNXM731248 | cytosol_13 | - | HLV40_RS14960 | -
MNXR145064_c13 | MNXM8 + MNXM731248 → MNXM1 + MNXM10 + MNXM731056 | cytosol_13 | - | - | -
MNXR188214_c13_r | MNXM1 + MNXM10 + MNXM1104585 → MNXM8 + MNXM1104693 | cytosol_13 | - | HLV40_RS15605 | -
MNXR95744_c13 | H2O + MNXM8 + MNXM518 → 2 MNXM1 + MNXM10 + MNXM383 | cytosol_13 | - | HLV40_RS04580 or HLV40_RS05375 or HLV40_RS09930 or HLV40_RS11035 | -
MNXR100698_c13_r | 2 MNXM1 + MNXM10 + MNXM848 → MNXM8 + MNXM736064 | cytosol_13 | - | HLV40_RS09435 | -
MNXR154019_c13 | MNXM736064 → MNXM1091957 | cytosol_13 | - | - | -
MNXR154016_c13 | MNXM1091957 + 2 MNXM731967 → MNXM1 + MNXM1091681 + 2 MNXM5750 | cytosol_13 | - | HLV40_RS13780 | -
MNXR99400_c13 | 4 MNXM1 + 3 MNXM738702 + MNXM314 + MNXM735438 + MNXM1106093 → 3 H2O + 3 MNXM5 + MNXM727276 + MNXM13 + MNXM1107900 | cytosol_13 | - | HLV40_RS09825 | -
MNXR95143_c13 | MNXM3 + MNXM740692 + MNXM1107900 → MNXM89949 + MNXM11 + MNXM728294 | cytosol_13 | - | HLV40_RS03990 | -
MNXR153848_c13 | MNXM3453 + MNXM89949 → MNXM739991 + MNXM740692 | cytosol_13 | - | - | -
MNXR95146_c13 | MNXM3 + MNXM740692 + MNXM402 → MNXM11 + MNXM728294 + MNXM726234 | cytosol_13 | - | - | -
MNXR99087_c13 | H2O + MNXM726234 → MNXM1 + MNXM740692 + MNXM402 | cytosol_13 | - | HLV40_RS06945 | -
MNXR191061_c13 | 3 MNXM1 + 2 MNXM738702 + MNXM108 + MNXM1106093 → H2O + 2 MNXM5 + MNXM236 + MNXM727276 + MNXM13 | cytosol_13 | - | HLV40_RS09825 | -
MNXR152595_c13 | MNXM3 + MNXM34811 + MNXM236 → MNXM11 + MNXM728294 + MNXM733922 | cytosol_13 | - | HLV40_RS09385 | -
MNXR94776_c13 | MNXM3 + MNXM236 + MNXM729358 → MNXM11 + MNXM728294 + MNXM737492 | cytosol_13 | - | - | -
MNXR190231_c13 | MNXM3 + MNXM236 + MNXM727276 → MNXM11 + MNXM728294 + MNXM1104352 | cytosol_13 | - | HLV40_RS03290 | -
MNXR100734_c13 | MNXM5 + MNXM353 → MNXM1 + MNXM738702 + MNXM361 | cytosol_13 | - | HLV40_RS05560 | -
MNXR99406_c13 | 4 MNXM1 + 3 MNXM738702 + MNXM108 + MNXM735438 + MNXM1106093 → 3 H2O + 3 MNXM5 + MNXM1107708 + MNXM727276 + MNXM13 | cytosol_13 | - | HLV40_RS09220 or HLV40_RS09340 | -
MNXR94763_c13 | MNXM3 + MNXM3449 + MNXM1107708 → MNXM11 + MNXM728294 + MNXM2150 | cytosol_13 | - | HLV40_RS09385 | -
MNXR94777_c13 | MNXM3 + MNXM1107708 + MNXM3455 → MNXM11 + MNXM728294 + MNXM731815 | cytosol_13 | - | HLV40_RS04630 | -
MNXR151340_c13 | MNXM3 + MNXM1107708 + MNXM727276 → MNXM11 + MNXM728294 + MNXM1105956 | cytosol_13 | - | HLV40_RS03290 | -
MNXR135910_c13 | MNXM1105956 → MNXM1104783 | cytosol_13 | - | HLV40_RS05915 | -
MNXR135910_c13_r | MNXM1104783 → MNXM1105956 | cytosol_13 | - | HLV40_RS12340 | -
MNXR180668_c13 | H2O + MNXM1105956 → MNXM1 + MNXM1107708 + MNXM727276 | cytosol_13 | - | HLV40_RS01870 | -
MNXR99417_c13 | 2 MNXM1 + MNXM738702 + MNXM726234 + MNXM731937 → H2O + MNXM5 + MNXM740692 + MNXM13 + MNXM162426 | cytosol_13 | - | HLV40_RS04495 | -
MNXR95560_c13 | MNXM162426 + MNXM91053 → MNXM740692 + MNXM90512 | cytosol_13 | - | HLV40_RS03775 | -
MNXR95148_c13 | MNXM3 + MNXM740692 + MNXM750 → MNXM11 + MNXM728294 + MNXM90185 | cytosol_13 | - | none (spontaneous) | -
MNXR99125_c13 | H2O + MNXM90185 → MNXM1 + MNXM740692 + MNXM750 | cytosol_13 | - | HLV40_RS01870 | -
MNXR99561_c13 | 4 MNXM1 + MNXM735438 + 4 MNXM726711 → 2 H2O + 4 MNXM726712 | cytosol_13 | - | - | -
MNXR157435_c13 | 2 MNXM1107753 + MNXM726712 → MNXM1107801 | cytosol_13 | - | HLV40_RS12720 or (HLV40_RS02995 and HLV40_RS03005 and HLV40_RS03000) | -
MNXR157438_c13 | MNXM1107623 + 2 MNXM1107801 → 2 MNXM1 + 4 MNXM1107753 + MNXM1105927 + 2 MNXM726711 | cytosol_13 | - | HLV40_RS12290 | -
MNXR192654_c13 | MNXM1 + MNXM738702 + MNXM1105927 → MNXM5 + MNXM1107623 | cytosol_13 | - | HLV40_RS15045 | -
MNXR192332_c13 | MNXM735438 + MNXM730561 + MNXM1107623 → MNXM1 + H2O + MNXM1105927 + MNXM726339 + MNXM1017 | cytosol_13 | - | - | -
MNXR99608_c13 | MNXM1 + MNXM738702 + MNXM1105927 → MNXM5 + MNXM162674 | cytosol_13 | - | HLV40_RS13700 | -
MNXR99492_c13 | MNXM735438 + MNXM282 + MNXM162674 → MNXM1 + H2O + MNXM1105927 + MNXM726339 + MNXM2212 | cytosol_13 | - | HLV40_RS03585 or HLV40_RS12290 | -
MNXR99586_c13 | 2 MNXM1 + 2 MNXM1107902 + 2 MNXM732007 → H2O + 2 MNXM726712 + MNXM738430 + 2 MNXM147396 | cytosol_13 | - | - | -
MNXR99587_c13 | MNXM726711 + MNXM147396 → MNXM732007 | cytosol_13 | - | HLV40_RS05760 | -
MNXR97400_c13 | MNXM1 + MNXM738702 + MNXM617 → MNXM5 + MNXM281 | cytosol_13 | - | HLV40_RS12885 | -
MNXR173045_c13 | MNXM5 + MNXM734 → MNXM1 + MNXM738702 + MNXM1103847 | cytosol_13 | - | (HLV40_RS10095 and HLV40_RS16605) or (HLV40_RS04640 and HLV40_RS10095 and HLV40_RS16605) | -
MNXR153595_c13 | MNXM1 + MNXM1091982 → H2O + MNXM511 | cytosol_13 | - | HLV40_RS03470 | -
MNXR99896_c13 | MNXM1 + MNXM738702 + MNXM1280 → MNXM9 + MNXM5 + MNXM1093051 | cytosol_13 | - | HLV40_RS10200 | -
MNXR101242_c13 | MNXM5 + MNXM737787 → MNXM1 + MNXM738702 + MNXM2124 | cytosol_13 | - | HLV40_RS09870 | -
MNXR144949_c13 | MNXM1 + MNXM738702 + MNXM1108073 → MNXM9 + MNXM5 + MNXM739945 | cytosol_13 | - | HLV40_RS02700 and HLV40_RS02705 | -
MNXR101443_c13 | MNXM5 + MNXM1107192 → MNXM738702 + MNXM23 + MNXM13 | cytosol_13 | - | HLV40_RS13160 | -
MNXR145925_c13 | MNXM1 + MNXM23 + MNXM1024 → MNXM13 + MNXM730606 | cytosol_13 | - | HLV40_RS10540 or HLV40_RS11155 or HLV40_RS11360 | -
MNXR145929_c13 | MNXM727276 + MNXM730606 → MNXM1104266 + MNXM1277 | cytosol_13 | - | HLV40_RS06840 | -
MNXR145260_c13 | MNXM1104266 + MNXM353 → MNXM727276 + MNXM739518 | cytosol_13 | - | HLV40_RS08915 or HLV40_RS16010 | -
MNXR152737_c13 | MNXM727276 + MNXM1104699 → MNXM1104266 + MNXM1104300 | cytosol_13 | - | HLV40_RS15610 | -
MNXR188277_c13 | H2O + MNXM1104266 + MNXM732866 → MNXM1 + MNXM727276 + MNXM730929 | cytosol_13 | - | HLV40_RS11610 | -
MNXR100245_c13 | 2 MNXM1 + MNXM20 + MNXM37 + 2 MNXM169 → 2 MNXM741173 + 2 MNXM178 | cytosol_13 | - | HLV40_RS01565 | -
MNXR157740_c13 | MNXM3 + MNXM741173 + MNXM124 → MNXM1 + MNXM40333 + MNXM9 + MNXM1093038 | cytosol_13 | - | HLV40_RS08225 | -
MNXR157739_c13 | H2O + MNXM735438 + MNXM1093038 → MNXM732620 + MNXM350 + MNXM1378 | cytosol_13 | - | HLV40_RS13260 | -
MNXR111060_c13 | H2O + MNXM8 + MNXM1378 → 2 MNXM1 + MNXM10 + MNXM1406 | cytosol_13 | - | HLV40_RS11070 or HLV40_RS11075 | -
MNXR101009_c13_r | MNXM1 + MNXM10 + MNXM1093274 → MNXM8 + MNXM490899 + MNXM909 | cytosol_13 | - | HLV40_RS02675 or HLV40_RS04575 or HLV40_RS05370 | -
MNXR100136_c13 | H2O + MNXM490899 → MNXM741173 + MNXM683 | cytosol_13 | - | HLV40_RS01525 and HLV40_RS01530 | -
MNXR95828_c13 | H2O + MNXM683 → MNXM29 + MNXM738068 | cytosol_13 | - | HLV40_RS09905 or HLV40_RS12845 | -
MNXR100450_c13 | MNXM29 + MNXM3 + MNXM735669 → MNXM1 + MNXM40333 + MNXM9 + MNXM490899 | cytosol_13 | - | HLV40_RS05170 or HLV40_RS10960 or HLV40_RS13635 | -
MNXR100291_c13 | MNXM1 + MNXM738702 + MNXM20 + MNXM37 → MNXM5 + 2 MNXM741173 | cytosol_13 | - | - | -
MNXR145913_c13 | MNXM5 + MNXM739346 → MNXM1 + MNXM738702 + MNXM740871 | cytosol_13 | - | HLV40_RS09845 | -
MNXR145076_c13 | MNXM1 + MNXM738702 + MNXM731032 → MNXM5 + MNXM1453 + MNXM90886 | cytosol_13 | - | HLV40_RS05295 or HLV40_RS05305 or HLV40_RS07930 or HLV40_RS13535 or (HLV40_RS05300 and HLV40_RS07930) | -
MNXR99850_c13 | MNXM1453 → MNXM405 | cytosol_13 | - | HLV40_RS02030 or HLV40_RS03990 | -
MNXR103095_c13 | 2 MNXM405 → MNXM1 + 2 H2O + MNXM554 | cytosol_13 | - | HLV40_RS09580 | -
MNXR188177_c13 | MNXM1 + H2O + MNXM1103553 → MNXM729302 + MNXM1102152 | cytosol_13 | - | HLV40_RS14685 or HLV40_RS15445 | -
MNXR188541_c13 | H2O + MNXM1102152 → MNXM1 + MNXM11 + MNXM1104385 | cytosol_13 | - | HLV40_RS00615 or HLV40_RS04175 | -
MNXR188149_c13 | H2O + MNXM3 + MNXM37 + MNXM1104385 → 2 MNXM1 + MNXM11 + MNXM728294 + MNXM741173 + MNXM1101285 | cytosol_13 | - | HLV40_RS02390 | -
MNXR100481_c13 | MNXM1 + MNXM738702 → MNXM5 + MNXM1108018 | cytosol_13 | - | none (spontaneous) | -
MNXR100481_c13_r | MNXM5 + MNXM1108018 → MNXM1 + MNXM738702 | cytosol_13 | - | none (spontaneous) | -
MNXR100336_c13 | MNXM1 + MNXM738702 + MNXM392 → MNXM5 + MNXM732052 | cytosol_13 | - | HLV40_RS08450 and HLV40_RS08445 | -
MNXR105368_c13 | 2 H2O + MNXM5 + MNXM848 → MNXM1 + MNXM738702 + MNXM733010 | cytosol_13 | - | - | -
MNXR145290_c13 | MNXM1 + MNXM1455 → H2O + MNXM13 + MNXM730763 | cytosol_13 | - | HLV40_RS05305 or HLV40_RS07930 or HLV40_RS13535 | -
MNXR146413_c13 | MNXM737787 + MNXM730763 → H2O + MNXM741553 + MNXM739945 | cytosol_13 | - | HLV40_RS11395 | -
MNXR153318_c13_r | MNXM23 + MNXM739945 → MNXM90136 | cytosol_13 | - | - | -
MNXR153318_c13 | MNXM90136 → MNXM23 + MNXM739945 | cytosol_13 | - | HLV40_RS02455 or HLV40_RS04210 or HLV40_RS06240 or HLV40_RS06245 or HLV40_RS08135 or HLV40_RS10470 or HLV40_RS11830 or HLV40_RS11855 or HLV40_RS12285 or HLV40_RS13500 or HLV40_RS15055 or HLV40_RS15550 | -
PDYXPT c13 | MNXM23 + MNXM548 → MNXM1105732 + MNXM311 | cytosol_13 | - | HLV40_RS03910 or HLV40_RS05180 or HLV40_RS13265 | -
MNXR95699_c13 | MNXM1105732 + MNXM161 → MNXM23 + MNXM366 | cytosol_13 | - | HLV40_RS09870 | -
MNXR188637_c13 | MNXM23 + MNXM727276 → MNXM1104266 + MNXM39 | cytosol_13 | - | HLV40_RS03910 or HLV40_RS05180 or HLV40_RS13265 | -
MNXR188301_c13 | 23 MNXM1 + 16 MNXM738702 + MNXM1104266 + 8 MNXM1106093 → 7 H2O + 16 MNXM5 + MNXM236 + 9 MNXM727276 + 8 MNXM13 | cytosol_13 | - | (HLV40_RS10095 and HLV40_RS16605) or (HLV40_RS04640 and HLV40_RS10095 and HLV40_RS16605) | -
MNXR104541_c13 | H2O + MNXM5 + MNXM172 → 2 MNXM1 + MNXM738702 + MNXM25 | cytosol_13 | - | HLV40_RS13035 | -
MNXR188257_c13 | MNXM1 + MNXM738702 + MNXM1102163 → MNXM5 + MNXM1105941 | cytosol_13 | - | - | -
MNXR95711_c13_r | MNXM5 + MNXM89612 → MNXM1 + MNXM738702 + MNXM435 | cytosol_13 | - | HLV40_RS02675 or HLV40_RS04575 or HLV40_RS06205 | -
MNXR145320_c13 | MNXM1 + MNXM738702 + MNXM726902 → MNXM5 + MNXM1202 | cytosol_13 | - | (HLV40_RS10095 and HLV40_RS16605) or (HLV40_RS04640 and HLV40_RS10095 and HLV40_RS16605) | -
MNXR190908_c13 | MNXM1202 → H2O + MNXM1103447 | cytosol_13 | - | HLV40_RS04535 or (HLV40_RS00355 and HLV40_RS13675) or (HLV40_RS04535 and HLV40_RS13675) or (HLV40_RS04535 and HLV40_RS04540 and HLV40_RS13675) | -
MNXR188589_c13 | MNXM8 + MNXM727276 + MNXM1103447 → MNXM10 + MNXM13 + MNXM1105985 | cytosol_13 | - | HLV40_RS00730 | -
MNXR101040_c13_r | MNXM1 + MNXM10 + MNXM23 → MNXM8 + MNXM731835 | cytosol_13 | - | HLV40_RS09900 | -
MNXR101040_c13 | MNXM8 + MNXM731835 → MNXM1 + MNXM10 + MNXM23 | cytosol_13 | - | HLV40_RS06690 and HLV40_RS06695 and HLV40_RS06700 and HLV40_RS06705 | -
MNXR191290_c13_r | MNXM1 + MNXM10 + MNXM1107898 → MNXM8 + MNXM90126 | cytosol_13 | - | HLV40_RS14245 | -
MNXR95751_c13 | H2O + MNXM8 + MNXM821 → 2 MNXM1 + MNXM10 + MNXM1094052 | cytosol_13 | - | HLV40_RS09930 | -
MNXR145528_c13_r | MNXM1 + MNXM10 + MNXM731183 → MNXM8 + MNXM1045 | cytosol_13 | - | HLV40_RS04705 or HLV40_RS14575 | -
MNXR145528_c13 | MNXM8 + MNXM1045 → MNXM1 + MNXM10 + MNXM731183 | cytosol_13 | - | HLV40_RS00365 or HLV40_RS13675 or (HLV40_RS00355 and HLV40_RS13675) | -
MNXR101439_c13_r | MNXM1 + MNXM10 + MNXM46 → MNXM8 + MNXM1107192 | cytosol_13 | - | none (spontaneous) | -
MNXR101439_c13 | MNXM8 + MNXM1107192 → MNXM1 + MNXM10 + MNXM46 | cytosol_13 | - | HLV40_RS09670 | -
MNXR102248_c13_r | 2 MNXM1 + MNXM10 + MNXM1021 → H2O + MNXM8 + MNXM1410 | cytosol_13 | - | - | -
MNXR102248_c13 | H2O + MNXM8 + MNXM1410 → 2 MNXM1 + MNXM10 + MNXM1021 | cytosol_13 | - | HLV40_RS08435 | -
MNXR188125_c13 | MNXM3 + MNXM727276 + MNXM1021 → MNXM40333 + MNXM9 + MNXM1104451 | cytosol_13 | - | HLV40_RS12865 | -
MNXR145032_c13_r | MNXM1277 + MNXM1104451 → MNXM727276 + MNXM740468 | cytosol_13 | - | HLV40_RS09610 or HLV40_RS10990 | -
MNXR190505_c13 | MNXM727276 + MNXM1104713 → MNXM1104266 + MNXM1104283 | cytosol_13 | - | HLV40_RS15610 | -
MNXR100915_c13 | 22 MNXM1 + 15 MNXM738702 + MNXM1104266 + 8 MNXM1106093 → 7 H2O + 15 MNXM5 + MNXM1107708 + 9 MNXM727276 + 8 MNXM13 | cytosol_13 | - | (HLV40_RS10095 and HLV40_RS16605) or (HLV40_RS04640 and HLV40_RS10095 and HLV40_RS16605) | -
MNXR100098_c13_r | MNXM5 + 2 MNXM490899 → MNXM1 + MNXM738702 + MNXM729383 | cytosol_13 | - | HLV40_RS16140 | -
MNXR188305_c13 | 17 MNXM1 + 12 MNXM738702 + MNXM1104266 + 6 MNXM1106093 → 5 H2O + 12 MNXM5 + MNXM314 + 7 MNXM727276 + 6 MNXM13 | cytosol_13 | - | (HLV40_RS10095 and HLV40_RS16605) or (HLV40_RS04640 and HLV40_RS10095 and HLV40_RS16605) | -
MNXR145320_c13_r | MNXM5 + MNXM1202 → MNXM1 + MNXM738702 + MNXM726902 | cytosol_13 | - | HLV40_RS13875 | -
MNXR100923_c13 | 19 MNXM1 + 13 MNXM738702 + MNXM1104266 + 7 MNXM1106093 → 6 H2O + 13 MNXM5 + 8 MNXM727276 + 7 MNXM13 + MNXM1107900 | cytosol_13 | - | HLV40_RS15610 | -
MNXR191012_c13 | MNXM3 + MNXM727276 + MNXM1107900 → MNXM11 + MNXM728294 + MNXM1106135 | cytosol_13 | - | HLV40_RS03290 | -
MNXR190846_c13 | MNXM1106135 → MNXM1104633 | cytosol_13 | - | - | -
MNXR190846_c13_r | MNXM1104633 → MNXM1106135 | cytosol_13 | - | - | -
MNXR151192_c13 | H2O + MNXM1106135 → MNXM1 + MNXM727276 + MNXM1107900 | cytosol_13 | - | HLV40_RS01870 | -
MNXR189688_c13 | 20 MNXM1 + 14 MNXM738702 + MNXM1104266 + 7 MNXM1106093 → 6 H2O + 14 MNXM5 + MNXM108 + 8 MNXM727276 + 7 MNXM13 | cytosol_13 | - | HLV40_RS15610 | -
MNXR191008_c13 | MNXM3 + MNXM108 + MNXM727276 → MNXM11 + MNXM728294 + MNXM1106160 | cytosol_13 | - | HLV40_RS03290 | -
MNXR190986_c13 | H2O + MNXM1106160 → MNXM1 + MNXM108 + MNXM727276 | cytosol_13 | - | HLV40_RS01870 | -
MNXR145509_c13 | MNXM1 + MNXM1103553 + MNXM1106057 → MNXM11 + MNXM1104188 | cytosol_13 | - | HLV40_RS14245 | -
MNXR101425_c13 | MNXM1 + H2O + MNXM3509 → MNXM729302 + MNXM386 | cytosol_13 | - | HLV40_RS03810 or HLV40_RS05865 | -
MNXR97815_c13_r | MNXM1 + MNXM738702 + MNXM386 → MNXM5 + MNXM772 | cytosol_13 | - | HLV40_RS03365 or HLV40_RS04485 | -
MNXR102540_c13_r | 2 MNXM1 + MNXM5 + MNXM734080 → MNXM738702 + MNXM1218 | cytosol_13 | - | HLV40_RS09570 | -
MNXR159749_c13 | H2O + MNXM738702 → MNXM1093419 | cytosol_13 | - | HLV40_RS10810 or HLV40_RS15945 | -
MNXR159752_c13 | MNXM1093419 → MNXM1093420 | cytosol_13 | - | HLV40_RS11655 | -
MNXR159752_c13_r | MNXM1093420 → MNXM1093419 | cytosol_13 | - | HLV40_RS10735 | -
MNXR101891_c13 | MNXM1 + MNXM738702 + MNXM232 → MNXM5 + MNXM191 | cytosol_13 | - | HLV40_RS15945 | -
MNXR188798_c13_r | MNXM5 + MNXM4928 → MNXM1 + MNXM738702 + MNXM1104685 | cytosol_13 | - | HLV40_RS03985 | -
MNXR190501_c13 | MNXM727276 + MNXM1104685 → MNXM1104266 + MNXM1093479 | cytosol_13 | - | HLV40_RS15610 | -
MNXR188826_c13 | MNXM1104266 + MNXM737787 → MNXM727276 + MNXM418 | cytosol_13 | - | HLV40_RS06695 or HLV40_RS09870 | -
MNXR152862_c13 | MNXM418 + MNXM741486 → MNXM26 + MNXM732923 | cytosol_13 | - | HLV40_RS03290 | -
MNXR189251_c13_r | MNXM26 + MNXM618 → MNXM1104266 + MNXM291 | cytosol_13 | - | HLV40_RS02010 | -
MNXR105195_c13 | MNXM1104266 + MNXM1106156 → MNXM727276 + MNXM147794 | cytosol_13 | - | HLV40_RS15605 | -
MNXR105195_c13_r | MNXM727276 + MNXM147794 → MNXM1104266 + MNXM1106156 | cytosol_13 | - | HLV40_RS15605 | -
MNXR190507_c13_r | MNXM1104266 + MNXM1106160 → MNXM727276 + MNXM1104572 | cytosol_13 | - | HLV40_RS02000 | -
MNXR190507_c13 | MNXM727276 + MNXM1104572 → MNXM1104266 + MNXM1106160 | cytosol_13 | - | HLV40_RS09805 | -
MNXR157846_c13_r | MNXM1104266 + MNXM1093064 → MNXM727276 + MNXM1092868 | cytosol_13 | - | HLV40_RS01550 | -
MNXR157846_c13 | MNXM727276 + MNXM1092868 → MNXM1104266 + MNXM1093064 | cytosol_13 | - | HLV40_RS06845 or HLV40_RS15580 or HLV40_RS16595 or (HLV40_RS06855 and HLV40_RS06850) or (HLV40_RS06855 and HLV40_RS06850 and HLV40_RS08665) | -
MNXR157847_c13 | H2O + MNXM1093064 → MNXM1 + MNXM289 + MNXM727276 | cytosol_13 | - | HLV40_RS06090 | -
MNXR101447_c13 | MNXM1 + MNXM1168 → H2O + MNXM606 | cytosol_13 | - | - | -
MNXR153215_c13 | MNXM1 + MNXM1103718 + MNXM730435 → MNXM11 + MNXM730948 | cytosol_13 | - | HLV40_RS13535 | -
MNXR153163_c13 | MNXM3 + MNXM730948 → MNXM1 + MNXM40333 + MNXM1641 | cytosol_13 | - | - | -
MNXR188381_c13 | MNXM1641 → MNXM1103302 + MNXM1168 | cytosol_13 | - | HLV40_RS08245 | -
MNXR101892_c13 | MNXM1 + MNXM738702 + MNXM509 → MNXM5 + MNXM223 | cytosol_13 | - | HLV40_RS11445 | -
MNXR104323_c13 | MNXM223 + MNXM2282 → H2O + MNXM1157 + MNXM509 | cytosol_13 | - | HLV40_RS05010 or HLV40_RS10545 or (HLV40_RS05005 and HLV40_RS05010) | -
MNXR97421_c13 | MNXM509 + MNXM252 → MNXM223 + MNXM235 | cytosol_13 | - | HLV40_RS05385 or HLV40_RS08235 | -
MNXR188600_c13_r | MNXM1104453 + MNXM235 → MNXM11 + MNXM1103557 | cytosol_13 | - | HLV40_RS00235 or HLV40_RS04555 | -
MNXR188594_c13 | MNXM1 + MNXM1103557 → MNXM13 + MNXM1104823 | cytosol_13 | - | HLV40_RS05805 | -
MNXR99881_c13 | MNXM509 + MNXM66 → MNXM223 + MNXM77 | cytosol_13 | - | HLV40_RS10215 and HLV40_RS10220 and HLV40_RS10225 and HLV40_RS10230 | -
MNXR101551_c13 | MNXM77 → MNXM9 + MNXM310 | cytosol_13 | - | HLV40_RS12355 or HLV40_RS15725 | -
MNXR100355_c13 | MNXM310 + MNXM490899 → MNXM1093274 | cytosol_13 | - | HLV40_RS13240 | -
MNXR100353_c13 | H2O + MNXM1093274 → MNXM1 + MNXM731834 + MNXM490899 | cytosol_13 | - | HLV40_RS09905 or HLV40_RS12845 | -
MNXR101893_c13 | MNXM1 + MNXM738702 + MNXM2178 → MNXM5 + MNXM558 | cytosol_13 | - | HLV40_RS11445 | -
MNXR99639_c13 | MNXM737340 + MNXM558 → MNXM25 + MNXM2178 | cytosol_13 | - | - | -
MNXR100341_c13 | MNXM2178 + MNXM222 → MNXM558 + MNXM69 | cytosol_13 | - | HLV40_RS09870 | -
MNXR146938_c13_r | MNXM23 + MNXM69 → MNXM894 | cytosol_13 | - | HLV40_RS08225 | -
MNXR146938_c13 | MNXM894 → MNXM23 + MNXM69 | cytosol_13 | - | HLV40_RS08225 | -
MNXR103067_c13 | H2O + MNXM23 + MNXM232 → MNXM13 + MNXM26 + MNXM191 | cytosol_13 | - | HLV40_RS13120 | -
MNXR103140_c13 | H2O + MNXM3 + MNXM23 → 2 MNXM1 + MNXM9 + MNXM728294 + MNXM73 | cytosol_13 | - | HLV40_RS00955 | -
MNXR188491_c13 | MNXM1 + MNXM1104453 + MNXM274 → MNXM11 + MNXM1108016 | cytosol_13 | - | HLV40_RS08305 | -
MNXR95841_c13 | MNXM1 + MNXM3 + MNXM355 → MNXM8 + MNXM11 | cytosol_13 | - | HLV40_RS06545 | -
MNXR95752_c13 | H2O + MNXM8 + MNXM2212 → 2 MNXM1 + MNXM29 + MNXM10 | cytosol_13 | - | HLV40_RS04580 or HLV40_RS05375 | -
MNXR102495_c13_r | MNXM1 + MNXM10 + MNXM1514 → MNXM8 + MNXM1407 | cytosol_13 | - | HLV40_RS02420 or HLV40_RS12735 | -
MNXR102495_c13 | MNXM8 + MNXM1407 → MNXM1 + MNXM10 + MNXM1514 | cytosol_13 | - | HLV40_RS03655 | -
MNXR191291_c13_r | MNXM1 + MNXM10 + MNXM1107898 → MNXM8 + MNXM1104463 | cytosol_13 | - | - | -
MNXR191291_c13 | MNXM8 + MNXM1104463 → MNXM1 + MNXM10 + MNXM1107898 | cytosol_13 | - | HLV40_RS01060 | -
MNXR146499_c13_r | MNXM1 + MNXM10 + MNXM728349 → MNXM8 + MNXM2011 | cytosol_13 | - | - | -
MNXR138045_c13 | MNXM2011 → H2O + MNXM440 | cytosol_13 | - | HLV40_RS01995 | -
MNXR138209_c13 | MNXM3 + MNXM440 → MNXM1 + MNXM40333 + MNXM649 | cytosol_13 | - | - | -
MNXR188515_c13 | 2 MNXM1 + MNXM1104453 + MNXM555 → MNXM11 + MNXM13 + MNXM1108016 | cytosol_13 | - | (HLV40_RS10355 and HLV40_RS10345 and HLV40_RS10400) or (HLV40_RS10355 and HLV40_RS10350 and HLV40_RS10345 and HLV40_RS10400) | -
MNXR102097_c13 | MNXM1 + MNXM46 → MNXM23 + MNXM13 | cytosol_13 | - | HLV40_RS00865 | -
MNXR112228_c13 | MNXM23 + MNXM118 → MNXM1105732 + MNXM422 | cytosol_13 | - | HLV40_RS01820 | -
MNXR105217_c13 | MNXM1105732 + MNXM732866 → MNXM23 + MNXM199 | cytosol_13 | - | HLV40_RS15450 | -
MNXR96230_c13 | MNXM20 + MNXM199 → MNXM741173 + MNXM732866 | cytosol_13 | - | HLV40_RS04395 | -
MNXR188587_c13 | MNXM8 + MNXM727276 + MNXM732866 → MNXM10 + MNXM13 + MNXM1104531 | cytosol_13 | - | HLV40_RS03115 (can also be spontaneous) | -
MNXR105209_c13_r | 2 MNXM1 + MNXM10 + MNXM164 → H2O + MNXM8 + MNXM577 | cytosol_13 | - | - | -
MNXR105209_c13 | H2O + MNXM8 + MNXM577 → 2 MNXM1 + MNXM10 + MNXM164 | cytosol_13 | - | HLV40_RS14385 | -
MNXR100566_c13 | MNXM164 + MNXM811 → MNXM11 + MNXM2195 | cytosol_13 | - | HLV40_RS00520 | -
MNXR102201_c13 | MNXM1 + MNXM2195 → MNXM13 + MNXM1886 | cytosol_13 | - | HLV40_RS04465 | -
MNXR102203_c13 | 0.5 MNXM735438 + MNXM1886 → MNXM1635 | cytosol_13 | - | HLV40_RS10300 | -
MNXR109272_c13 | MNXM1 + MNXM738702 + MNXM735438 + MNXM1886 → H2O + MNXM5 + MNXM1635 | cytosol_13 | - | HLV40_RS00610 | -
MNXR162567_c13_r | MNXM5 + MNXM1092429 → MNXM1 + MNXM738702 + MNXM1091873 | cytosol_13 | - | HLV40_RS03985 | -
MNXR162567_c13 | MNXM1 + MNXM738702 + MNXM1091873 → MNXM5 + MNXM1092429 | cytosol_13 | - | HLV40_RS03985 | -
MNXR162534_c13 | MNXM1092429 → H2O + MNXM1092831 | cytosol_13 | - | HLV40_RS01870 | -
MNXR156112_c13_r | H2O + MNXM1092831 → MNXM1091781 | cytosol_13 | - | HLV40_RS15605 | -
MNXR156112_c13 | MNXM1091781 → H2O + MNXM1092831 | cytosol_13 | - | HLV40_RS15605 | -
MNXR162534_c13_r | H2O + MNXM1092831 → MNXM1092429 | cytosol_13 | - | HLV40_RS03985 | -
MNXR162558_c13 | H2O + MNXM1092429 → MNXM1 + MNXM727276 + MNXM1092430 | cytosol_13 | - | HLV40_RS01870 | -
MNXR154382_c13 | MNXM3 + MNXM727276 + MNXM1092430 → MNXM11 + MNXM728294 + MNXM1092429 | cytosol_13 | - | HLV40_RS03290 | -
MNXR145847_c13 | MNXM1 + MNXM263 + MNXM1024 → MNXM13 + MNXM740468 | cytosol_13 | - | HLV40_RS10540 | -
MNXR145032_c13 | MNXM727276 + MNXM740468 → MNXM1277 + MNXM1104451 | cytosol_13 | - | HLV40_RS16505 or HLV40_RS16525 | -
MNXR100066_c13 | MNXM8 + MNXM1277 → MNXM1 + MNXM10 + MNXM1024 | cytosol_13 | - | HLV40_RS04150 or (HLV40_RS02355 and HLV40_RS04150) | -
MNXR102180_c13 | MNXM1 + MNXM1602 → MNXM13 + MNXM404 | cytosol_13 | - | HLV40_RS03665 or HLV40_RS05755 | -
MNXR192685_c13_r | MNXM741173 + MNXM404 → MNXM20 + MNXM1106762 | cytosol_13 | - | HLV40_RS06875 | -
MNXR192685_c13 | MNXM20 + MNXM1106762 → MNXM741173 + MNXM404 | cytosol_13 | - | HLV40_RS04855 or HLV40_RS06225 | -
MNXR100277_c13 | MNXM3 + MNXM741173 → MNXM40333 + MNXM1280 | cytosol_13 | - | HLV40_RS14950 | -
MNXR103371_c13 | MNXM1 + MNXM40333 + MNXM73 → MNXM3 + MNXM23 | cytosol_13 | - | HLV40_RS03775 | -
MNXR191256_c13_r | MNXM23 + MNXM732376 → MNXM1105058 + MNXM1105732 | cytosol_13 | - | HLV40_RS09930 | -
MNXR192678_c13 | H2O + MNXM8 + MNXM1105058 → 2 MNXM1 + MNXM10 + MNXM1572 | cytosol_13 | - | - | -
MNXR102302_c13 | 2 MNXM1 + MNXM738702 + MNXM1105060 → MNXM114 + MNXM5 | cytosol_13 | - | HLV40_RS05180 or HLV40_RS13265 | -
MNXR137689_c13 | MNXM114 + MNXM232 → MNXM1 + MNXM191 + MNXM1105060 | cytosol_13 | - | HLV40_RS06695 | -
MNXR102617_c13 | MNXM1 + H2O + MNXM848 → MNXM2687 | cytosol_13 | - | - | -
MNXR103098_c13 | MNXM1 + MNXM730898 → MNXM13 + MNXM373 | cytosol_13 | - | HLV40_RS09005 | -
MNXR151441_c13 | MNXM1 + MNXM737312 → H2O + MNXM13 + MNXM730221 | cytosol_13 | - | - | -
MNXR126234_c13_r | MNXM741173 + MNXM730221 → MNXM20 + MNXM741664 | cytosol_13 | - | HLV40_RS13120 | -
MNXR95904_c13 | MNXM20 + MNXM792 → MNXM741173 + MNXM1410 | cytosol_13 | - | HLV40_RS13675 or (HLV40_RS00355 and HLV40_RS13675) | -
MNXR95904_c13_r | MNXM741173 + MNXM1410 → MNXM20 + MNXM792 | cytosol_13 | - | - | -
MNXR192556_c13 | MNXM20 + MNXM1108206 → MNXM741173 + MNXM46 | cytosol_13 | - | HLV40_RS05305 or HLV40_RS07930 or HLV40_RS13535 or (HLV40_RS05300 and HLV40_RS07930) | -
MNXR103099_c13 | MNXM3 + MNXM46 → MNXM40333 + MNXM13 + MNXM73 | cytosol_13 | - | HLV40_RS08215 | -
MNXR146314_c13 | MNXM40333 + MNXM741334 → H2O + MNXM729076 + MNXM735047 | cytosol_13 | - | HLV40_RS13595 or HLV40_RS14535 or (HLV40_RS04445 and HLV40_RS04450) or (HLV40_RS06135 and HLV40_RS06140) or (HLV40_RS06135 and HLV40_RS06140 and HLV40_RS09325) or (HLV40_RS06135 and HLV40_RS06140 and HLV40_RS14535) | -
MNXR101940_c13 | MNXM3 + MNXM735047 → MNXM40333 + MNXM286 | cytosol_13 | - | - | -
MNXR97173_c13 | H2O + MNXM286 → MNXM1 + MNXM11 + MNXM432 | cytosol_13 | - | HLV40_RS00320 or HLV40_RS03960 or HLV40_RS04175 | -
MNXR103229_c13 | MNXM1 + MNXM7659 → MNXM13 + MNXM733471 | cytosol_13 | - | HLV40_RS12805 | -
MNXR103231_c13 | MNXM1 + MNXM7664 → MNXM13 + MNXM3693 | cytosol_13 | - | HLV40_RS00675 | -
MNXR103233_c13 | MNXM1 + MNXM7660 → MNXM739592 + MNXM13 | cytosol_13 | - | HLV40_RS10055 or HLV40_RS12755 or HLV40_RS13035 | -
MNXR103366_c13 | MNXM1 + MNXM738702 + MNXM311 → MNXM5 + MNXM419 | cytosol_13 | - | HLV40_RS03775 or HLV40_RS03995 | -
MNXR103363_c13 | MNXM735438 + MNXM419 → MNXM732620 + MNXM311 | cytosol_13 | - | HLV40_RS03135 | -
MNXR103361_c13 | MNXM3 + MNXM311 → MNXM1 + MNXM40333 + MNXM161 | cytosol_13 | - | HLV40_RS06840 | -
MNXR103368_c13 | H2O + MNXM161 → MNXM9 + MNXM311 | cytosol_13 | - | HLV40_RS03775 | -
PDYXPT c13 r | MNXM1105732 + MNXM311 → MNXM23 + MNXM548 | cytosol_13 | - | HLV40_RS14920 | -
MNXR95696_c13_r | MNXM23 + MNXM331 → MNXM20 + MNXM1105731 | cytosol_13 | - | HLV40_RS02675 or HLV40_RS04575 | -
MNXR95693_c13_r | MNXM1105731 → MNXM1105732 | cytosol_13 | - | HLV40_RS14910 | -
MNXR154428_c13_r | MNXM1 + MNXM1105732 + MNXM1093688 → MNXM23 + MNXM1692 | cytosol_13 | - | HLV40_RS04800 | -
MNXR95698_c13_r | MNXM23 + MNXM741173 → MNXM1105732 + MNXM20 | cytosol_13 | - | HLV40_RS02675 or HLV40_RS04575 or HLV40_RS06205 or HLV40_RS09930 or HLV40_RS09935 or HLV40_RS14195 | -
MNXR154647_c13_r | MNXM1105732 + MNXM37 → H2O + MNXM1092537 | cytosol_13 | - | HLV40_RS07695 | -
MNXR154647_c13 | H2O + MNXM1092537 → MNXM1105732 + MNXM37 | cytosol_13 | - | HLV40_RS07695 | -
MNXR123344_c13_r | MNXM1105732 + MNXM1108206 → H2O + MNXM40494 | cytosol_13 | - | HLV40_RS07695 | -
MNXR123344_c13 | H2O + MNXM40494 → MNXM1105732 + MNXM1108206 | cytosol_13 | - | HLV40_RS07695 | -
MNXR137141_c13_r | MNXM1105732 + MNXM738804 → MNXM1 + H2O + MNXM8868 | cytosol_13 | - | HLV40_RS07695 | -
MNXR188179_c13 | MNXM1 + MNXM73 + MNXM1103285 → MNXM23 + MNXM1103553 | cytosol_13 | - | HLV40_RS03775 | -
MNXR189187_c13 | MNXM1103553 + MNXM1103715 → MNXM1 + MNXM1104880 + MNXM1103285 | cytosol_13 | - | - | -
MNXR146320_c13 | MNXM1103285 + MNXM741334 → H2O + MNXM729076 + MNXM436 | cytosol_13 | - | HLV40_RS13595 or HLV40_RS14535 or (HLV40_RS04445 and HLV40_RS04450) or (HLV40_RS06135 and HLV40_RS06140) or (HLV40_RS06135 and HLV40_RS06140 and HLV40_RS09325) or (HLV40_RS06135 and HLV40_RS06140 and HLV40_RS14535) | -
MNXR96118_c13 | MNXM3 + MNXM436 → MNXM40333 + MNXM344 | cytosol_13 | - | HLV40_RS02010 or HLV40_RS12330 | -
MNXR145803_c13 | H2O + MNXM344 → MNXM1 + MNXM11 + MNXM736654 | cytosol_13 | - | HLV40_RS07875 | -
MNXR162425_c13 | MNXM1 + MNXM73 + MNXM152 → MNXM23 + MNXM394 | cytosol_13 | - | HLV40_RS02080 | -
MNXR145548_c13_r | MNXM23 + MNXM25 → MNXM1104204 | cytosol_13 | - | HLV40_RS04800 or HLV40_RS14175 | -
MNXR145548_c13 | MNXM1104204 → MNXM23 + MNXM25 | cytosol_13 | - | HLV40_RS10150 or (HLV40_RS03990 and HLV40_RS03980) | -
MNXR105217_c13_r | MNXM23 + MNXM199 → MNXM1105732 + MNXM732866 | cytosol_13 | - | - | -
MNXR154652_c13_r | MNXM1105732 + MNXM142 → H2O + MNXM1092536 | cytosol_13 | - | HLV40_RS07695 | -
MNXR154652_c13 | H2O + MNXM1092536 → MNXM1105732 + MNXM142 | cytosol_13 | - | HLV40_RS07695 | -